De Novo Triacylglycerol Biosynthesis TG(20:0/i-17:0/22:0) (SMP0159930, PW161599)

Organism: Bos taurus
Category: Metabolite Pathway / Metabolic
Propagated by homology from SMP0034225

Summary
A triglyceride (TG, triacylglycerol, TAG, or triacylglyceride) is an ester derived from glycerol and three fatty acids. Triglycerides are the main constituents of body fat in humans and other animals, as well as vegetable fat. They are also present in the blood to enable the bidirectional transference of adipose fat and blood glucose from the liver, and are a major component of human skin oils. (Wikipedia) De novo biosynthesis of triglycerides is also known as the phosphatidic acid pathway, and it is mainly associated with the liver and adipose tissue. All membrane-localized enzymes are coloured dark green in the image. First, dihydroxyacetone phosphate (or glycerone phosphate) from glycolysis is used by the cytosolic enzyme glycerol-3-phosphate dehydrogenase [NAD(+)] to synthesize sn-glycerol 3-phosphate. Second, the mitochondrial outer membrane enzyme glycerol-3-phosphate acyltransferase esterifies an acyl-group to the sn-1 position of sn-glycerol 3-phosphate to form 1-acyl-sn-glycerol 3-phosphate (lysophosphatidic acid or LPA). The next three steps are localized to the endoplasmic reticulum membrane. The enzyme 1-acyl-sn-glycerol-3-phosphate acyltransferase converts LPA into phosphatidic acid (1,2-diacyl-sn-glycerol 3-phosphate) by esterifying an acyl-group to the sn-2 position of the glycerol backbone. Next, magnesium-dependent phosphatidate phosphatase catalyzes the conversion of phosphatidic acid into diacylglycerol. Last, the enzyme diacylglycerol O-acyltransferase synthesizes triacylglycerol from diacylglycerol and a fatty acyl-CoA.

Proteins
Glycerol-3-phosphate dehydrogenase [NAD(+)], cytoplasmic (GPD1, Q5EA88)

Metabolites
Coenzyme A; DG(20:0/i-17:0/0:0); Dihydroxyacetone phosphate; Docosanoyl-CoA; Eicosanoyl-CoA; Glycerol 3-phosphate; Hydrogen Ion; Isoheptadecanoyl-CoA; LysoPA(20:0/0:0); NAD; NADH; PA(20:0/i-17:0); Phosphate; TG(20:0/i-17:0/22:0); Water

Reactions among these elements
1. Dihydroxyacetone phosphate + NADH => Glycerol 3-phosphate + NAD; catalyst: Glycerol-3-phosphate dehydrogenase [NAD(+)], cytoplasmic (GPD1)
2. Eicosanoyl-CoA + Glycerol 3-phosphate => Coenzyme A + LysoPA(20:0/0:0); catalyst: Glycerol-3-phosphate acyltransferase (GNPAT)
3. LysoPA(20:0/0:0) + Isoheptadecanoyl-CoA => Coenzyme A + PA(20:0/i-17:0); catalyst: 1-Acyl-sn-glycerol-3-phosphate acyltransferase (AGPAT1)
4. PA(20:0/i-17:0) + Water => DG(20:0/i-17:0/0:0) + Phosphate; catalyst: Phosphatidate phosphatase
5. DG(20:0/i-17:0/0:0) + Docosanoyl-CoA => TG(20:0/i-17:0/22:0) + Coenzyme A; catalyst: Diacylglycerol O-acyltransferase

References
PMID 16305752, PMID 16276094, PMID 11860120, PMID 19393038, PMID 11827942, PMID 12077321